Path2Models BMID000000140600: Zeatin biosynthesis
Organism: Hydrogenobaculum sp. (strain Y04AAS1)
1 reaction and 1 gene.
The model assigns no subsystems; reactions are grouped by the KEGG pathway of their KEGG reaction, so a group may be only a fragment of its pathway. Arrows are two-way because the pipeline did not curate directions.

1. delta2-isopentenyl-diphosphate:tRNA isopentenyltransferase, EC 2.5.1.75, 2.5.1.8
   Dimethylallyl diphosphate + polynucleotide <-> diphosphate(3-) + tRNA containing 6-isopentenyladenosine  (intracellular)
   Genes: HY04AAS1_0116
   KEGG R01122